One subsystem of Path2Models BMID000000140695, a genome-scale metabolic model of Erysipelothrix rhusiopathiae (strain Fujisawa): 6 reactions and 5 genes.
The model assigns no subsystems; reactions are grouped by the KEGG pathway of their KEGG reaction, so a group may be only a fragment of its pathway. Arrows are two-way because the pipeline did not curate directions.

reaction | equation | compartment | EC | gene rule | PMID
alpha-D-Glucose 6-phosphate ketol-isomerase | beta-D-fructofuranose 6-phosphate(2-) ⇌ alpha-D-glucose 6-phosphate(2-) | intracellular | 5.3.1.9 | ERH_RS00525 [ERH_0099] | -
alpha-D-Glucose 1-phosphate 1,6-phosphomutase | alpha-D-glucose 6-phosphate(2-) ⇌ alpha-D-glucose 1-phosphate(2-) | intracellular | 5.4.2.10, 5.4.2.2, 5.4.2.5, 5.4.2.6, 5.4.2.8 | ERH_RS08110 [ERH_1579] | -
ATP:alpha-D-glucose 6-phosphotransferase | H(+) + alpha-D-glucose 6-phosphate(2-) + ADP ⇌ ATP + alpha-D-glucose | intracellular | 2.7.1.1, 2.7.1.2 | ERH_RS01270 [ERH_0239] or ERH_RS05100 [ERH_1009] | -
alpha-D-Glucose 6-phosphate phosphohydrolase | H2O + alpha-D-glucose 6-phosphate(2-) ⇌ phosphate + alpha-D-glucose | intracellular | 3.1.3.9 | ERH_RS01270 [ERH_0239] or ERH_RS05100 [ERH_1009] | -
R02780 | 2 H(+) + alpha,alpha-trehalose 6-phosphate(2-) + Protein histidine ⇌ alpha,alpha-trehalose + Protein N(pi)-phospho-L-histidine | intracellular | 2.7.1.69 | ERH_RS01350 [ERH_0256] | -
Protein-N(pai)-phosphohistidine:sugar N(pai)-phosphotransferase | 2 H(+) + maltose 6'-phosphate(2-) + Protein histidine ⇌ maltose + Protein N(pi)-phospho-L-histidine | intracellular | 2.7.1.69 | ERH_RS01350 [ERH_0256] | -

Subsystem: Starch and sucrose metabolism